One subsystem of blankName (saracardoso/Metabolic_Models), a genome-scale metabolic model of Homo sapiens: 4034 reactions and 586 genes (part 11 of 21).

1752. Peptide (Lysine) Nuclear Transport via Diffusion, EC 3.1.4.17
   [protein]-L-lysine [extracellular] -> [protein]-L-lysine [nucleus] Closed in the default model.

1753. MAR08024
   [protein]-L-lysine [cytosol] <-> [protein]-L-lysine [nucleus]

1754. MAR08031
   debrisoquin [cytosol] <-> debrisoquin [extracellular]
   Genes: SLC22A2

1755. MAR08033
   4-hydroxy-debrisoquine [cytosol] <-> 4-hydroxy-debrisoquine [extracellular]

1756. MAR08035
   4-nitrocatechol [cytosol] -> 4-nitrocatechol [extracellular] Closed in the default model.

1757. MAR08039
   coumarin [cytosol] -> coumarin [extracellular] Closed in the default model.

1758. MAR08041
   umbelliferone [cytosol] -> umbelliferone [extracellular] Closed in the default model.

1759. MAR08042
   antipyrine [cytosol] <-> antipyrine [extracellular]

1760. MAR08044
   edaravone [cytosol] <-> edaravone [extracellular]

1761. MAR08045
   omeprazole [cytosol] <-> omeprazole [extracellular]

1762. MAR08047
   5-hydroxy-omeprazole [cytosol] <-> 5-hydroxy-omeprazole [extracellular]

1763. MAR08048
   paclitaxel [cytosol] -> paclitaxel [extracellular] Closed in the default model.

1764. MAR08050
   6-hydroxypaclitaxel [cytosol] -> 6-hydroxypaclitaxel [extracellular] Closed in the default model.

1765. MAR08051
   tolbutamide [cytosol] -> tolbutamide [extracellular] Closed in the default model.

1766. MAR08053
   4-hydroxy-tolbutamide [cytosol] -> 4-hydroxy-tolbutamide [extracellular] Closed in the default model.

1767. MAR08054
   nifedipine [cytosol] -> nifedipine [extracellular] Closed in the default model.

1768. MAR08056
   hydroxy-nifedipine [cytosol] -> hydroxy-nifedipine [extracellular] Closed in the default model.

1769. MAR08057
   ebastine [cytosol] -> ebastine [extracellular] Closed in the default model.

1770. MAR08061
   hydroxylated-ebastine [cytosol] -> hydroxylated-ebastine [extracellular] Closed in the default model.

1771. MAR08073
   deoxyribose [cytosol] -> deoxyribose [extracellular] Closed in the default model.

1772. MAR08079
   2-methylcitrate [cytosol] <-> 2-methylcitrate [extracellular]

1773. MAR08080
   3,4-dihydroxyphenylethyleneglycol [cytosol] <-> 3,4-dihydroxyphenylethyleneglycol [extracellular]

1774. MAR08095
   norepinephrine sulfate [cytosol] -> norepinephrine sulfate [extracellular]

1775. MAR08101
   4-nitrophenyl-sulfate [cytosol] -> 4-nitrophenyl-sulfate [extracellular] Closed in the default model.

1776. MAR08103
   4-pyridoxate [cytosol] + ATP [cytosol] + H2O [cytosol] -> 4-pyridoxate [extracellular] + ADP [cytosol] + H+ [cytosol] + Pi [cytosol]

1777. MAR08104
   5-alpha-dihydrotestosterone [cytosol] <-> 5-alpha-dihydrotestosterone [extracellular]

1778. MAR08154
   gal-glcnac-gal-globoside [cytosol] -> gal-glcnac-gal-globoside [extracellular] Closed in the default model.

1779. MAR08158
   sialyl(1,3)-sialyl(2,6)-galactosylgloboside [cytosol] -> sialyl(1,3)-sialyl(2,6)-galactosylgloboside [extracellular] Closed in the default model.

1780. MAR08161
   sialyl(2,3)-sialyl(2,6)-galactosylgloboside [cytosol] -> sialyl(2,3)-sialyl(2,6)-galactosylgloboside [extracellular] Closed in the default model.

1781. MAR08164
   disialylgalactosylgloboside [cytosol] -> disialylgalactosylgloboside [extracellular] Closed in the default model.

1782. MAR08214
   digalactosylceramidesulfate [cytosol] -> digalactosylceramidesulfate [extracellular] Closed in the default model.

1783. MAR08223
   fucosyl-galactosylgloboside [cytosol] -> fucosyl-galactosylgloboside [extracellular] Closed in the default model.

1784. MAR08225
   acetyl-CoA [cytosol] <-> acetyl-CoA [Golgi apparatus]
   Genes: SLC33A1

1785. MAR08229
   9-O-acetylated-GD3 [cytosol] <-> 9-O-acetylated-GD3 [extracellular]

1786. MAR08231
   9-O-acetylated-GT3 [cytosol] -> 9-O-acetylated-GT3 [extracellular] Closed in the default model.

1787. MAR08240
   sphinganine-1-phosphate [cytosol] <-> sphinganine-1-phosphate [extracellular]

1788. MAR08247
   sphingosylphosphorylcholine [cytosol] -> sphingosylphosphorylcholine [extracellular] Closed in the default model.

1789. MAR08253
   galgalgalthcrm heparan sulfate [cytosol] -> galgalgalthcrm heparan sulfate [extracellular] Closed in the default model.

1790. MAR08266
   fucacgalfucgalacglcgalgluside heparan sulfate [cytosol] -> fucacgalfucgalacglcgalgluside heparan sulfate [extracellular] Closed in the default model.

1791. MAR08270
   fucgalfucgalacglcgalgluside heparan sulfate [cytosol] -> fucgalfucgalacglcgalgluside heparan sulfate [extracellular] Closed in the default model.

1792. MAR08273
   glycolipid [cytosol] -> glycolipid [extracellular] Closed in the default model.

1793. MAR08283
   galfuc12gal14acglcgalgluside heparan sulfate [cytosol] -> galfuc12gal14acglcgalgluside heparan sulfate [extracellular] Closed in the default model.

1794. MAR08290
   type III A glycolipid [cytosol] -> type III A glycolipid [extracellular] Closed in the default model.

1795. MAR08297
   type IIIAb [cytosol] -> type IIIAb [extracellular] Closed in the default model.

1796. MAR08300
   galfucgalacglcgal14acglcgalgluside heparan sulfate [cytosol] -> galfucgalacglcgal14acglcgalgluside heparan sulfate [extracellular] Closed in the default model.

1797. MAR08304
   galgalfucfucgalacglcgalacglcgal14acglcgalgluside heparan sulfate [cytosol] -> galgalfucfucgalacglcgalacglcgal14acglcgalgluside heparan sulfate [extracellular] Closed in the default model.

1798. MAR08311
   fucfucfucgalacglc13galacglcgal14acglcgalgluside heparan sulfate [cytosol] <-> fucfucfucgalacglc13galacglcgal14acglcgalgluside heparan sulfate [extracellular]

1799. MAR08313
   fucfuc132galacglcgal14acglcgalgluside heparan sulfate [cytosol] -> fucfuc132galacglcgal14acglcgalgluside heparan sulfate [extracellular] Closed in the default model.

1800. MAR08315
   fucfucfucgalacglcgal14acglcgalgluside heparan sulfate [cytosol] -> fucfucfucgalacglcgal14acglcgalgluside heparan sulfate [extracellular] Closed in the default model.

1801. MAR08321
   IV3Neu5Ac,III4Fuc-Lc4Cer [cytosol] -> IV3Neu5Ac,III4Fuc-Lc4Cer [extracellular] Closed in the default model.

1802. MAR08324
   lacto-N-fucopentaosyl-III-ceramide [cytosol] -> lacto-N-fucopentaosyl-III-ceramide [extracellular] Closed in the default model.

1803. MAR08329
   3,8-LD1 [cytosol] -> 3,8-LD1 [extracellular] Closed in the default model.

1804. MAR08336
   III3Fuc-nLc6Cer [cytosol] -> III3Fuc-nLc6Cer [extracellular] Closed in the default model.

1805. MAR08339
   VI3NeuAc-nLc6Cer [cytosol] -> VI3NeuAc-nLc6Cer [extracellular] Closed in the default model.

1806. MAR08340
   L-arabinose [cytosol] <-> L-arabinose [extracellular]

1807. MAR08343
   L-arabitol [cytosol] -> L-arabitol [extracellular]

1808. MAR08374
   chitin-component [cytosol] -> chitin-component [extracellular] Closed in the default model.

1809. MAR08408
   H2O2 [cytosol] <-> H2O2 [extracellular]

1810. MAR08420
   2,6-dimethylheptanoyl-carnitine [cytosol] <-> 2,6-dimethylheptanoyl-carnitine [extracellular]

1811. MAR08520
   1-alkyl-2-lysoglycerol-3-phosphocholine [cytosol] -> 1-alkyl-2-lysoglycerol-3-phosphocholine [extracellular] Closed in the default model.

1812. MAR08536
   tyramine-O-sulfate [cytosol] -> tyramine-O-sulfate [extracellular] Closed in the default model.

1813. MAR08567
   maltodecaose [cytosol] -> maltodecaose [extracellular] Closed in the default model.

1814. MAR08586
   maltose [cytosol] <-> maltose [extracellular]
   Genes: SLC2A3

1815. MAR08593
   androsterone [cytosol] <-> androsterone [extracellular]

1816. MAR08595
   limonene [cytosol] <-> limonene [extracellular]

1817. MAR08597
   (-)-trans-carveol [cytosol] <-> (-)-trans-carveol [extracellular]

1818. MAR08599
   perillyl alcohol [cytosol] -> perillyl alcohol [extracellular] Closed in the default model.

1819. MAR08600
   (+)-alpha-pinene [cytosol] -> (+)-alpha-pinene [extracellular] Closed in the default model.

1820. MAR08602
   alpha-pinene-oxide [cytosol] -> alpha-pinene-oxide [extracellular] Closed in the default model.

1821. MAR08612
   aquacob(III)alamin [extracellular] -> aquacob(III)alamin [cytosol]

1822. MAR08636
   cytosine [cytosol] <-> cytosine [extracellular]
   Genes: SLC29A2

1823. MAR08678
   cortisol [cytosol] <-> cortisol [extracellular]

1824. MAR08679
   corticosterone [cytosol] <-> corticosterone [extracellular]

1825. MAR08686
   3-mercaptolactate-cysteine-disulfide [cytosol] -> 3-mercaptolactate-cysteine-disulfide [extracellular] Closed in the default model.

1826. MAR08696
   beta-carotene [cytosol] <-> beta-carotene [extracellular]

1827. MAR08723
   dopamine-3-O-sulfate [cytosol] -> dopamine-3-O-sulfate [extracellular]

1828. MAR08732
   3 Na+ [extracellular] + selenate [extracellular] -> 3 Na+ [cytosol] + selenate [cytosol]
   Genes: SLC13A1 Closed in the default model.

1829. MAR08760
   D-tagatose [extracellular] -> D-tagatose [cytosol] Closed in the default model.

1830. MAR08797
   phenylacetylglutamine [cytosol] <-> phenylacetylglutamine [extracellular]

1831. MAR08846
   dehydroascorbic acid [cytosol] <-> dehydroascorbic acid [extracellular]
   Genes: SLC2A3 or SLC2A1 or SLC2A4

1832. MAR08849
   3,5,3-triiodothyronine-4-sulfate [cytosol] -> 3,5,3-triiodothyronine-4-sulfate [extracellular] Closed in the default model.

1833. MAR08850
   ATP [cytosol] + H2O [cytosol] + testosterone glucuronide [cytosol] -> ADP [cytosol] + H+ [cytosol] + Pi [cytosol] + testosterone glucuronide [extracellular]
   Genes: ABCC1 Closed in the default model.

1834. MAR08852
   testosterone [cytosol] <-> testosterone [extracellular]

1835. MAR08853
   3 Na+ [extracellular] + thiosulfate [extracellular] -> 3 Na+ [cytosol] + thiosulfate [cytosol]
   Genes: SLC13A1 Closed in the default model.

1836. MAR08854
   thromboxane A2 [cytosol] <-> thromboxane A2 [extracellular]

1837. MAR08861
   H2O [cytosol] + urea [cytosol] -> H2O [extracellular] + urea [extracellular]
   Genes: SLC14A2 or SLC14A1 Closed in the default model.

1838. MAR08863
   12-hydroxydodecanoic acid [cytosol] -> 12-hydroxydodecanoic acid [extracellular] Closed in the default model.

1839. MAR08864
   14-hydroxytetradecanoic acid [cytosol] -> 14-hydroxytetradecanoic acid [extracellular] Closed in the default model.

1840. MAR08865
   16-hydroxyhexadecanoic acid [cytosol] -> 16-hydroxyhexadecanoic acid [extracellular] Closed in the default model.

1841. MAR08866
   19-hydroxytestosterone [cytosol] -> 19-hydroxytestosterone [extracellular] Closed in the default model.

1842. MAR08869
   aflatoxin B1-exo-8,9-epoxide [cytosol] -> aflatoxin B1-exo-8,9-epoxide [extracellular] Closed in the default model.

1843. MAR08870
   estradiol-17beta [cytosol] <-> estradiol-17beta [extracellular]

1844. MAR08873
   IV3NeuAc,III3Fuc-nLc4Cer [cytosol] -> IV3NeuAc,III3Fuc-nLc4Cer [extracellular] Closed in the default model.

1845. MAR08878
   globoside [cytosol] <-> globoside [extracellular]

1846. MAR08881
   GD1beta [cytosol] <-> GD1beta [extracellular]

1847. MAR08883
   GD1c [cytosol] -> GD1c [extracellular] Closed in the default model.

1848. MAR08889
   betaine [extracellular] + 2 Na+ [extracellular] -> betaine [cytosol] + 2 Na+ [cytosol]
   Genes: SLC6A12 Closed in the default model.

1849. MAR08892, EC 3.6.3.10
   ATP [cytosol] + H2O [cytosol] + K+ [extracellular] -> ADP [cytosol] + H+ [cytosol] + K+ [cytosol] + Pi [cytosol]
   Genes: (ATP4A and ATP4B) or (ATP12A and ATP4B) Closed in the default model.

1850. MAR08893
   glycerate [cytosol] -> glycerate [extracellular]

1851. MAR08896
   GP1calpha [cytosol] -> GP1calpha [extracellular] Closed in the default model.

1852. MAR08898
   GP1c [cytosol] -> GP1c [extracellular] Closed in the default model.

1853. MAR08899
   GQ1balpha [cytosol] -> GQ1balpha [extracellular] Closed in the default model.

1854. MAR08901
   GQ1b [cytosol] <-> GQ1b [extracellular]

1855. MAR08903
   GT1a [cytosol] -> GT1a [extracellular] Closed in the default model.

1856. MAR08905
   4-hydroxy-17beta-estradiol [cytosol] <-> 4-hydroxy-17beta-estradiol [extracellular]

1857. MAR08907
   4-hydroxyphenylacetate [cytosol] <-> 4-hydroxyphenylacetate [extracellular]

1858. MAR08913
   lactose [Golgi apparatus] -> lactose [cytosol] Closed in the default model.

1859. MAR08763
   lactose [cytosol] -> lactose [lysosome] Closed in the default model.

1860. MAR08925
   Na+ [extracellular] + NH3 [cytosol] -> Na+ [cytosol] + NH3 [extracellular]
   Genes: SLC9A3 or SLC9A1 or SLC9A2 Closed in the default model.

1861. MAR08927
   (1R,2S)-naphthalene 1,2-oxide [cytosol] -> (1R,2S)-naphthalene 1,2-oxide [extracellular] Closed in the default model.

1862. MAR08931
   progesterone [cytosol] <-> progesterone [extracellular]

1863. MAR09173
   XTP [cytosol] <-> XTP [extracellular]

1864. MAR09175
   itaconate [cytosol] -> itaconate [extracellular] Closed in the default model.

1865. MAR09176
   estriol [cytosol] -> estriol [extracellular] Closed in the default model.

1866. MAR09182
   D-arginine [cytosol] <-> D-arginine [extracellular]

1867. MAR09183
   ADP-glucose [cytosol] -> ADP-glucose [extracellular] Closed in the default model.

1868. MAR09184
   ADP-mannose [cytosol] -> ADP-mannose [extracellular] Closed in the default model.

1869. MAR09185
   D-ribulose [cytosol] -> D-ribulose [extracellular] Closed in the default model.

1870. MAR09187
   glucose-1,6-bisphosphate [cytosol] <-> glucose-1,6-bisphosphate [extracellular]

1871. MAR09188
   hyodeoxycholate [cytosol] -> hyodeoxycholate [extracellular] Closed in the default model.

1872. MAR09189
   glycodeoxycholate [cytosol] -> glycodeoxycholate [extracellular] Closed in the default model.

1873. MAR09192
   adrenaline [cytosol] -> adrenaline [extracellular]
   Genes: SLC22A2 or SLC29A4 or SLC22A1 Closed in the default model.

1874. MAR09193
   agmatine [cytosol] -> agmatine [extracellular]
   Genes: SLC22A2 Closed in the default model.

1875. MAR09608
   lipoic acid [extracellular] + 2 Na+ [extracellular] -> lipoic acid [cytosol] + 2 Na+ [cytosol]
   Genes: SLC5A6

1876. MAR09610
   Na+ [extracellular] + succinate [extracellular] -> Na+ [cytosol] + succinate [cytosol]
   Genes: SLC13A2

1877. MAR09618
   1-methylnicotinamide [cytosol] -> 1-methylnicotinamide [extracellular]
   Genes: SLC22A2 or SLC22A1 Closed in the default model.

1878. MAR09636
   L-iduronic acid [cytosol] -> L-iduronic acid [extracellular]

1879. MAR09638
   4-aminobutanal [cytosol] <-> 4-aminobutanal [extracellular]

1880. MAR09639
   alloxan [cytosol] -> alloxan [extracellular] Closed in the default model.

1881. MAR09641
   sphingosine [cytosol] <-> sphingosine [extracellular]

1882. MAR09642
   ADP-ribose-2-phosphate [cytosol] -> ADP-ribose-2-phosphate [extracellular] Closed in the default model.

1883. MAR09643
   G00040 [cytosol] -> G00040 [extracellular] Closed in the default model.

1884. MAR09644
   G00079 [cytosol] -> G00079 [extracellular] Closed in the default model.

1885. MAR09645
   G00082 [cytosol] <-> G00082 [extracellular]

1886. MAR09647
   V3(NeuAc)2-Gb5Cer [cytosol] -> V3(NeuAc)2-Gb5Cer [extracellular] Closed in the default model.

1887. MAR09651
   G00086 [cytosol] -> G00086 [extracellular] Closed in the default model.

1888. MAR09652
   homovanillate [cytosol] -> homovanillate [extracellular] Closed in the default model.

1889. MAR09656
   4-hydroxyretinoic acid [cytosol] -> 4-hydroxyretinoic acid [extracellular] Closed in the default model.

1890. MAR09657
   3-deoxy-D-glycero-D-galacto-2-nonulosonic acid [cytosol] <-> 3-deoxy-D-glycero-D-galacto-2-nonulosonic acid [extracellular]

1891. MAR09659
   eumelanin [cytosol] -> eumelanin [extracellular] Closed in the default model.

1892. MAR09720
   dolichol [cytosol] -> dolichol [extracellular] Closed in the default model.

1893. MAR09728
   glycogen [cytosol] <-> glycogen [extracellular]

1894. MAR04312
   D-glucitol [cytosol] <-> D-glucitol [extracellular]
   Genes: ARCN1 or COPE or COPA or COPB1 or COPG2 or COPG1 or COPB2

1895. MAR08430
   creatine-phosphate [mitochondria] -> creatine-phosphate [cytosol] Closed in the default model.

1896. Transport of Creatine Phosphate, Extracellular (Assumed Diffusion)
   creatine-phosphate [cytosol] <-> creatine-phosphate [extracellular]

1897. MAR08070
   (S)-3-sulfolactate [mitochondria] -> (S)-3-sulfolactate [cytosol]

1898. MAR08071
   (S)-3-sulfolactate [cytosol] -> (S)-3-sulfolactate [extracellular] Closed in the default model.

1899. MAR09015
   SAM [cytosol] -> SAM [mitochondria]
   Genes: SLC25A26
   Evidence: PMID 14674884

1900. MAR09019
   CDP [cytosol] -> CDP [mitochondria]

1901. MAR00166
   pentanoyl-CoA [cytosol] <-> pentanoyl-CoA [mitochondria]

1902. MAR00172
   heptanoyl-CoA [cytosol] -> heptanoyl-CoA [mitochondria] Closed in the default model.

1903. MAR00175
   octanoyl-CoA [cytosol] -> octanoyl-CoA [mitochondria] Closed in the default model.

1904. MAR00178
   nonanoyl-CoA [cytosol] -> nonanoyl-CoA [mitochondria] Closed in the default model.

1905. MAR00182
   decanoyl-CoA [cytosol] <-> decanoyl-CoA [mitochondria]

1906. MAR00185
   undecanoyl-CoA [cytosol] -> undecanoyl-CoA [mitochondria] Closed in the default model.

1907. MAR00578
   acyl-CoA pool [cytosol] -> acyl-CoA pool [mitochondria]
   Evidence: PMID 1550861

1908. MAR00587
   CL pool [cytosol] <-> CL pool [mitochondria]

1909. MAR00962
   5(S)-HPETE [cytosol] <-> 5(S)-HPETE [mitochondria]

1910. MAR01145
   5-oxo-6-trans-LTB4 [cytosol] <-> 5-oxo-6-trans-LTB4 [mitochondria]

1911. MAR01173
   3-oxo-10(R)-hydroxy-octadeca-(6E,8E,12Z)-trienoate [cytosol] <-> 3-oxo-10(R)-hydroxy-octadeca-(6E,8E,12Z)-trienoate [mitochondria]

1912. MAR01187
   5-oxo-(6E)-12-epi-LTB4 [cytosol] <-> 5-oxo-(6E)-12-epi-LTB4 [mitochondria]

1913. MAR01215
   3-oxo-10(S)-hydroxy-octadeca-(6E,8E,12Z)-trienoate [cytosol] <-> 3-oxo-10(S)-hydroxy-octadeca-(6E,8E,12Z)-trienoate [mitochondria]

1914. MAR01243
   20-COOH-10,11-dihydro-LTB4 [cytosol] <-> 20-COOH-10,11-dihydro-LTB4 [mitochondria]

1915. MAR01267
   10,11-dihydro-LTB4-CoA [cytosol] -> 10,11-dihydro-LTB4-CoA [mitochondria] Closed in the default model.

1916. MAR01284
   10,11-dihydro-12-epi-LTB4 [cytosol] <-> 10,11-dihydro-12-epi-LTB4 [mitochondria]

1917. MAR01572
   HMG-CoA [cytosol] <-> HMG-CoA [mitochondria]

1918. MAR01602
   5beta-cholestan-3alpha,7alpha,12alpha-triol [cytosol] <-> 5beta-cholestan-3alpha,7alpha,12alpha-triol [mitochondria]
   Evidence: PMID 12543708

1919. MAR01925
   cholesterol-STAR [cytosol] -> cholesterol-STAR [mitochondria] Closed in the default model.

1920. MAR01930
   isocaproic-aldehyde [mitochondria] -> isocaproic-aldehyde [cytosol]

1921. MAR08100
   isocaproic-aldehyde [cytosol] <-> isocaproic-aldehyde [extracellular]

1922. MAR01936
   pregnenolone [cytosol] <-> pregnenolone [mitochondria]

1923. MAR01994
   11-deoxycortisol [cytosol] -> 11-deoxycortisol [mitochondria]
   Evidence: PMID 15583024 Closed in the default model.

1924. MAR01997
   cortisol [cytosol] <-> cortisol [mitochondria]

1925. MAR02008
   11-deoxycorticosterone [cytosol] -> 11-deoxycorticosterone [mitochondria]
   Evidence: PMID 15583024

1926. MAR02012
   aldosterone [mitochondria] -> aldosterone [cytosol]

1927. MAR02013
   aldosterone [cytosol] <-> aldosterone [extracellular]

1928. MAR02065
   estrone-2,3-quinone [cytosol] <-> estrone-2,3-quinone [mitochondria]

1929. MAR02080
   estrone-3,4-quinone [cytosol] <-> estrone-3,4-quinone [mitochondria]

1930. MAR02094
   17beta-estradiol-3,4-quinone [cytosol] + H+ [inner mitochondria] -> 17beta-estradiol-3,4-quinone [mitochondria] + H+ [mitochondria]

1931. MAR02105
   17beta-estradiol-2,3-quinone [cytosol] <-> 17beta-estradiol-2,3-quinone [mitochondria]

1932. MAR03762
   2-methyl-3-oxopropanoate [cytosol] -> 2-methyl-3-oxopropanoate [mitochondria] Closed in the default model.

1933. MAR03789
   methylmalonate [cytosol] <-> methylmalonate [mitochondria]

1934. MAR03818
   L-glutamate 5-semialdehyde [cytosol] -> L-glutamate 5-semialdehyde [mitochondria] Closed in the default model.

1935. MAR03946
   H2O2 [cytosol] -> H2O2 [mitochondria] Closed in the default model.

1936. MAR03954
   aminoacetone [mitochondria] -> aminoacetone [cytosol]

1937. Assumed Passive Diffusion into Extracellular Space
   aminoacetone [extracellular] <-> aminoacetone [cytosol]

1938. MAR04205
   thiamin-PP [cytosol] + H+ [inner mitochondria] -> H+ [mitochondria] + thiamin-PP [mitochondria] Closed in the default model.

1939. MAR04266
   nicotinamide D-ribonucleotide [cytosol] -> nicotinamide D-ribonucleotide [mitochondria] Closed in the default model.

1940. MAR04684
   phenylacetaldehyde [cytosol] + H+ [inner mitochondria] -> H+ [mitochondria] + phenylacetaldehyde [mitochondria] Closed in the default model.

1941. MAR04720
   pantetheine [cytosol] <-> pantetheine [mitochondria]

1942. MAR04729
   N-pantothenoylcysteine [cytosol] -> N-pantothenoylcysteine [mitochondria] Closed in the default model.

1943. MAR04738
   2-aminoadipate 6-semialdehyde [cytosol] + L-2-aminoadipate [mitochondria] -> 2-aminoadipate 6-semialdehyde [mitochondria] + L-2-aminoadipate [cytosol] Closed in the default model.

1944. MAR04754
   protoporphyrinogen IX [cytosol] -> protoporphyrinogen IX [mitochondria]
   Genes: ABCB6 Closed in the default model.

1945. MAR04756
   protoporphyrin [cytosol] -> protoporphyrin [mitochondria]
   Genes: ABCB6 Closed in the default model.

1946. MAR04760
   heme [cytosol] <-> heme [mitochondria]
   Genes: ABCB6
   Evidence: PMID 17785948

1947. MAR04843
   GDP [cytosol] + GTP [mitochondria] -> GDP [mitochondria] + GTP [cytosol]
   Genes: ALDH3A1 or ALDH3B2 or ALDH1A3
   Evidence: PMID 11078702 Closed in the default model.

1948. MAR04850
   dUMP [mitochondria] -> dUMP [cytosol]
   Evidence: PMID 12657464, 14519855, 16194150 Closed in the default model.

1949. MAR07859
   dUMP [cytosol] <-> dUMP [nucleus]

1950. MAR04870
   malonate [cytosol] + Pi [mitochondria] -> malonate [mitochondria] + Pi [cytosol]
   Genes: SLC25A10
   Evidence: PMID 14598172, 10585886, 4424886, 4441366, 5099217, 8329439

1951. MAR04874
   NH3 [cytosol] -> NH3 [mitochondria]
   Evidence: PMID 3888072 Closed in the default model.

1952. MAR04888
   H2O [cytosol] -> H2O [mitochondria]
   Genes: AQP8
   Evidence: PMID 3888072, 4684694 Closed in the default model.

1953. MAR04898
   O2 [cytosol] <-> O2 [mitochondria]

1954. MAR04905
   ATP [cytosol] + Pi [mitochondria] -> ATP [mitochondria] + Pi [cytosol]
   Evidence: PMID 8132483 Closed in the default model.

1955. MAR04914
   CoA [cytosol] <-> CoA [mitochondria]
   Genes: SLC25A16 or SLC25A42
   Evidence: PMID 14598172, 19429682

1956. MAR04922
   CO2 [cytosol] <-> CO2 [mitochondria]
   Evidence: PMID 3888072, 911815

1957. MAR04951
   urea [cytosol] -> urea [mitochondria]
   Genes: AQP9
   Evidence: PMID 10505683, 10747366, 11546670, 12571750, 12856182, 8514890, 9124577 Closed in the default model.

1958. MAR04979
   thymine [cytosol] -> thymine [mitochondria]
   Evidence: PMID 12838422, 168203, 3728675, 8438778, 12006583, 14747464, 16595656, 17187757, 17279066, 6778226, 7479738, 7419607, 1260500 Closed in the default model.

1959. MAR04998
   dGMP [mitochondria] -> dGMP [cytosol] Closed in the default model.

1960. MAR05014
   dihydrothymine [mitochondria] -> dihydrothymine [cytosol]
   Evidence: PMID 1260500 Closed in the default model.

1961. Transport of 5, 6-Dihydrothymine, Sodium Symport, EC 3.1.1.4
   dihydrothymine [cytosol] + Na+ [cytosol] -> Na+ [extracellular] + dihydrothymine [extracellular] Closed in the default model.

1962. Transport of 5, 6-Dihydrothymine, Diffusion, EC 3.1.1.4
   dihydrothymine [cytosol] -> dihydrothymine [extracellular] Closed in the default model.

1963. MAR05022
   NH4+ [cytosol] -> NH4+ [mitochondria]
   Genes: RHAG or RHBG or RHCG Closed in the default model.

1964. MAR05036
   guanosine [mitochondria] -> guanosine [cytosol]
   Genes: SLC29A1
   Evidence: PMID 12838422, 12006583, 14747464, 16595656, 17187757, 17279066, 7479738

1965. MAR05037
   guanosine [cytosol] <-> guanosine [extracellular]
   Genes: SLC29A1 or SLC29A2
   Evidence: PMID 12838422, 12006583, 14747464, 16595656, 17187757, 17279066, 7479738

1966. MAR05129
   guanosine [extracellular] + Na+ [extracellular] -> guanosine [cytosol] + Na+ [cytosol]
   Genes: SLC28A2 or SLC28A3
   Evidence: PMID 12856181, 10772724 Closed in the default model.

1967. MAR07729
   guanosine [cytosol] -> guanosine [lysosome]
   Genes: SLC29A3 Closed in the default model.

1968. MAR06360
   guanosine [extracellular] + 2 Na+ [extracellular] -> guanosine [cytosol] + 2 Na+ [cytosol]
   Genes: SLC28A3
   Evidence: PMID 12856181 Closed in the default model.

1969. Guanosine Transport in via Proton Symport Reversible
   guanosine [extracellular] + H+ [extracellular] -> guanosine [cytosol] + H+ [cytosol]
   Genes: SLC28A3 Closed in the default model.

1970. MAR05043
   Pi [cytosol] + H+ [inner mitochondria] -> H+ [mitochondria] + Pi [mitochondria]
   Genes: SLC25A3
   Evidence: PMID 14598172, 18406340, 2670944, 8132483

1971. MAR05222
   mitoApo-[ACP] [cytosol] -> mitoApo-[ACP] [mitochondria] Closed in the default model.

1972. MAR05225
   STAR [mitochondria] -> STAR [cytosol] Closed in the default model.

1973. MAR05224
   STAR [cytosol] -> STAR [lysosome] Closed in the default model.

1974. MAR05304
   dTMP [cytosol] <-> dTMP [mitochondria]
   Evidence: PMID 17124168

1975. MAR05361
   propanoyl-CoA [cytosol] <-> propanoyl-CoA [mitochondria]

1976. MAR06328
   ADP [cytosol] + ATP [mitochondria] <-> ADP [mitochondria] + ATP [cytosol]
   Genes: SLC25A5 or SLC25A4 or SLC25A6
   Evidence: PMID 1459, 18406340, 8132483, 14598172

1977. MAR06338
   ATP [mitochondria] + dATP [cytosol] -> ATP [cytosol] + dATP [mitochondria]
   Genes: SLC25A19
   Evidence: PMID 14598172

1978. MAR06339
   ATP [mitochondria] + dGTP [cytosol] -> ATP [cytosol] + dGTP [mitochondria]
   Genes: SLC25A19
   Evidence: PMID 14598172

1979. MAR06340
   ATP [mitochondria] + dUTP [cytosol] -> ATP [cytosol] + dUTP [mitochondria]
   Genes: SLC25A19
   Evidence: PMID 14598172

1980. MAR06341
   ADP [mitochondria] + dATP [cytosol] -> ADP [cytosol] + dATP [mitochondria]
   Genes: SLC25A19
   Evidence: PMID 14598172

1981. MAR06342
   ADP [mitochondria] + dGTP [cytosol] -> ADP [cytosol] + dGTP [mitochondria]
   Genes: SLC25A19
   Evidence: PMID 14598172

1982. MAR06343
   ADP [mitochondria] + dUTP [cytosol] -> ADP [cytosol] + dUTP [mitochondria]
   Genes: SLC25A19
   Evidence: PMID 14598172

1983. MAR06438
   3-carboxy-alpha-chromanol [cytosol] <-> 3-carboxy-alpha-chromanol [mitochondria]

1984. MAR06454
   gamma-carboxyethyl-hydroxychroman [mitochondria] -> gamma-carboxyethyl-hydroxychroman [cytosol]

1985. MAR06469
   13-carboxy-gamma-tocopherol [cytosol] -> 13-carboxy-gamma-tocopherol [mitochondria]

1986. MAR06513
   FAD [mitochondria] + FADH2 [cytosol] -> FAD [cytosol] + FADH2 [mitochondria] Closed in the default model.

1987. MAR06517
   hydrogen-cyanide [cytosol] -> hydrogen-cyanide [mitochondria] Closed in the default model.

1988. MAR06890
   4-hydroxybenzoate [cytosol] -> 4-hydroxybenzoate [mitochondria] Closed in the default model.

1989. MAR06902
   all-trans-decaprenyl-diphosphate [cytosol] -> all-trans-decaprenyl-diphosphate [mitochondria] Closed in the default model.

1990. MAR07638
   H+ [cytosol] -> H+ [mitochondria]
   Genes: SLC25A14 or UCP1 or SLC25A27 or UCP3 or UCP2 Closed in the default model.

1991. MAR07708
   glyoxalate [cytosol] <-> glyoxalate [mitochondria]

1992. MAR07757
   succinyl-CoA [cytosol] + H+ [inner mitochondria] -> H+ [mitochondria] + succinyl-CoA [mitochondria]
   Genes: DBI

1993. MAR07769
   SAH [cytosol] + SAM [mitochondria] <-> SAH [mitochondria] + SAM [cytosol]
   Genes: SLC25A26
   Evidence: PMID 14674884

1994. MAR07833
   ATP [mitochondria] + dTTP [cytosol] -> ATP [cytosol] + dTTP [mitochondria]
   Genes: SLC25A19

1995. MAR07834
   ADP [mitochondria] + dTTP [cytosol] -> ADP [cytosol] + dTTP [mitochondria]
   Genes: SLC25A19

1996. MAR07845
   ADP [mitochondria] + dCTP [cytosol] -> ADP [cytosol] + dCTP [mitochondria]
   Genes: SLC25A19

1997. MAR07846
   ATP [mitochondria] + dCTP [cytosol] -> ATP [cytosol] + dCTP [mitochondria]
   Genes: SLC25A19

1998. MAR07914
   10-formyl-THF-glu(5) [mitochondria] -> 10-formyl-THF-glu(5) [cytosol] Closed in the default model.

1999. MAR07915
   10-formyl-THF-glu(5) [cytosol] -> 10-formyl-THF-glu(5) [lysosome] Closed in the default model.

2000. MAR07917
   10-formyl-THF-glu(6) [mitochondria] -> 10-formyl-THF-glu(6) [cytosol] Closed in the default model.

2001. MAR07918
   10-formyl-THF-glu(6) [cytosol] -> 10-formyl-THF-glu(6) [lysosome] Closed in the default model.

2002. MAR07923
   10-formyl-THF-glu(7) [mitochondria] -> 10-formyl-THF-glu(7) [cytosol]

2003. MAR07924
   10-formyl-THF-glu(7) [cytosol] -> 10-formyl-THF-glu(7) [lysosome]

2004. MAR07995
   vitamin D2 [cytosol] <-> vitamin D2 [mitochondria]

2005. MAR07998
   25-hydroxyvitamin D2 [cytosol] <-> 25-hydroxyvitamin D2 [mitochondria]

2006. MAR08000
   (24R)-24,25-dihydroxycalciol [mitochondria] -> (24R)-24,25-dihydroxycalciol [cytosol] Closed in the default model.

2007. MAR08007
   (24R)-24,25-dihydroxycalciol [cytosol] -> (24R)-24,25-dihydroxycalciol [extracellular] Closed in the default model.

2008. MAR08001
   24R,25-dihyoxyvitamin D2 [mitochondria] -> 24R,25-dihyoxyvitamin D2 [cytosol] Closed in the default model.

2009. MAR08002
   24R,25-dihyoxyvitamin D2 [cytosol] -> 24R,25-dihyoxyvitamin D2 [extracellular] Closed in the default model.

2010. MAR08009
   calcidiol [cytosol] <-> calcidiol [mitochondria]

2011. MAR08089
   L-3-amino-isobutanoate [mitochondria] -> L-3-amino-isobutanoate [cytosol]
   Genes: ABAT

2012. MAR08090
   L-3-amino-isobutanoate [cytosol] -> L-3-amino-isobutanoate [extracellular] Closed in the default model.

2013. 3-Amino-Isobutyrate Transport, Sodium Symport
   L-3-amino-isobutanoate [extracellular] + 2 Na+ [extracellular] -> L-3-amino-isobutanoate [cytosol] + 2 Na+ [cytosol]
   Evidence: PMID 21501141, 15058382, 18195088 Closed in the default model.

2014. 3-Amino-Isobutyrate Transport, Proton Symport
   H+ [extracellular] + L-3-amino-isobutanoate [extracellular] <-> H+ [cytosol] + L-3-amino-isobutanoate [cytosol]
   Evidence: PMID 21501141, 15058382, 18195088

2015. MAR08120
   pentaglutamyl-folate(THF) [mitochondria] -> pentaglutamyl-folate(THF) [cytosol] Closed in the default model.

2016. MAR08119
   pentaglutamyl-folate(THF) [cytosol] -> pentaglutamyl-folate(THF) [lysosome] Closed in the default model.

2017. MAR08122
   hexaglutamyl-folate(DHF) [mitochondria] -> hexaglutamyl-folate(DHF) [cytosol] Closed in the default model.

2018. MAR08121
   hexaglutamyl-folate(DHF) [cytosol] -> hexaglutamyl-folate(DHF) [lysosome] Closed in the default model.

2019. MAR08124
   hexaglutamyl-folate(THF) [mitochondria] -> hexaglutamyl-folate(THF) [cytosol] Closed in the default model.

2020. MAR08123
   hexaglutamyl-folate(THF) [cytosol] -> hexaglutamyl-folate(THF) [lysosome] Closed in the default model.

2021. MAR08126
   heptaglutamyl-folate(DHF) [mitochondria] -> heptaglutamyl-folate(DHF) [cytosol]

2022. MAR08125
   heptaglutamyl-folate(DHF) [cytosol] -> heptaglutamyl-folate(DHF) [lysosome]

2023. MAR08128
   heptaglutamyl-folate(THF) [mitochondria] -> heptaglutamyl-folate(THF) [cytosol]

2024. MAR08127
   heptaglutamyl-folate(THF) [cytosol] -> heptaglutamyl-folate(THF) [lysosome]

2025. MAR08356
   acetaldehyde [cytosol] -> acetaldehyde [mitochondria] Closed in the default model.

2026. MAR08411
   O2- [cytosol] <-> O2- [mitochondria]

2027. MAR08505
   lactaldehyde [cytosol] -> lactaldehyde [mitochondria] Closed in the default model.

2028. MAR08510
   (R)-S-lactoylglutathione [cytosol] -> (R)-S-lactoylglutathione [mitochondria] Closed in the default model.

2029. MAR08562
   indole-3-acetaldehyde [cytosol] -> indole-3-acetaldehyde [mitochondria] Closed in the default model.

2030. MAR08614
   cob(II)alamin [cytosol] -> cob(II)alamin [mitochondria]
   Genes: MMAA

2031. MAR08627
   N-acetyl-L-aspartate [mitochondria] -> N-acetyl-L-aspartate [cytosol] Closed in the default model.

2032. Transport of N-Acetyl-L-Aspartate
   3 Na+ [cytosol] + N-acetyl-L-aspartate [cytosol] -> 3 Na+ [extracellular] + N-acetyl-L-aspartate [extracellular]
   Evidence: PMID 15836629 Closed in the default model.

2033. MAR08680
   corticosterone [cytosol] -> corticosterone [mitochondria] Closed in the default model.

2034. MAR08776
   hydroxypyruvate [cytosol] -> hydroxypyruvate [mitochondria] Closed in the default model.

2035. MAR08848
   thiocyanate [mitochondria] -> thiocyanate [cytosol] Closed in the default model.

2036. MAR06514
   thiocyanate [cytosol] <-> thiocyanate [extracellular]

2037. MAR09174
   itaconate [cytosol] -> itaconate [mitochondria] Closed in the default model.

2038. MAR09194
   agmatine [cytosol] -> agmatine [mitochondria] Closed in the default model.

2039. MAR09675
   glycolate [mitochondria] <-> glycolate [cytosol]

2040. MAR07705
   glycolate [cytosol] -> glycolate [peroxisome] Closed in the default model.

2041. Diffusion of Glycolate
   glycolate [cytosol] <-> glycolate [extracellular]

2042. MAR09676
   indoleacetate [mitochondria] -> indoleacetate [cytosol] Closed in the default model.

2043. Transport of Indole-3-Acetate
   indoleacetate [cytosol] <-> indoleacetate [extracellular]

2044. MAR09677
   L-1-pyrroline-3-hydroxy-5-carboxylate [mitochondria] -> L-1-pyrroline-3-hydroxy-5-carboxylate [cytosol] Closed in the default model.

2045. MAR01135
   20-COOH-LTB4 [cytosol] <-> 20-COOH-LTB4 [peroxisome]

2046. MAR01144
   5-oxo-6-trans-LTB4 [cytosol] <-> 5-oxo-6-trans-LTB4 [peroxisome]

2047. MAR01172
   3-oxo-10(R)-hydroxy-octadeca-(6E,8E,12Z)-trienoate [cytosol] <-> 3-oxo-10(R)-hydroxy-octadeca-(6E,8E,12Z)-trienoate [peroxisome]

2048. MAR01188
   5-oxo-(6E)-12-epi-LTB4 [cytosol] <-> 5-oxo-(6E)-12-epi-LTB4 [peroxisome]

2049. MAR01214
   3-oxo-10(S)-hydroxy-octadeca-(6E,8E,12Z)-trienoate [cytosol] <-> 3-oxo-10(S)-hydroxy-octadeca-(6E,8E,12Z)-trienoate [peroxisome]

2050. MAR01242
   20-COOH-10,11-dihydro-LTB4 [cytosol] -> 20-COOH-10,11-dihydro-LTB4 [peroxisome] Closed in the default model.

2051. MAR01268
   10,11-dihydro-LTB4-CoA [cytosol] -> 10,11-dihydro-LTB4-CoA [peroxisome]

2052. MAR01283
   10,11-dihydro-12-epi-LTB4 [cytosol] <-> 10,11-dihydro-12-epi-LTB4 [peroxisome]

2053. MAR01443
   (R)-mevalonate [cytosol] <-> (R)-mevalonate [peroxisome]
   Genes: SLC16A1
   Evidence: PMID 17180682

2054. MAR02067
   estrone-2,3-quinone [cytosol] <-> estrone-2,3-quinone [peroxisome]

2055. MAR02082
   estrone-3,4-quinone [cytosol] <-> estrone-3,4-quinone [peroxisome]

2056. MAR02093
   17beta-estradiol-3,4-quinone [cytosol] <-> 17beta-estradiol-3,4-quinone [peroxisome]

2057. MAR02104
   17beta-estradiol-2,3-quinone [cytosol] <-> 17beta-estradiol-2,3-quinone [peroxisome]

2058. MAR02407
   (6Z,9Z,12Z,15Z,18Z)-tetracosapentaenoyl-CoA [cytosol] <-> (6Z,9Z,12Z,15Z,18Z)-tetracosapentaenoyl-CoA [peroxisome]
   Genes: ABCD1

2059. MAR02509
   (6Z,9Z,12Z,15Z,18Z,21Z)-tetracosahexaenoyl-CoA [cytosol] <-> (6Z,9Z,12Z,15Z,18Z,21Z)-tetracosahexaenoyl-CoA [peroxisome]
   Genes: ABCD1

2060. MAR02547
   5-oxo-EPE [cytosol] <-> 5-oxo-EPE [peroxisome]

2061. MAR03008
   ATP [cytosol] + H2O [cytosol] + propanoyl-CoA [cytosol] -> ADP [cytosol] + H+ [cytosol] + Pi [cytosol] + propanoyl-CoA [peroxisome]
   Genes: IDH3G or PDZD4 or ABCD1 or SLC6A8 or PNCK or DUSP9 or SSR4 or SRPK3 or BCAP31 or PLXNB3 or L1CAM
   Evidence: PMID 18619829 Closed in the default model.

2062. MAR03017
   (13Z)-eicosenoyl-CoA [cytosol] + ATP [cytosol] + H2O [cytosol] -> (13Z)-eicosenoyl-CoA [peroxisome] + ADP [cytosol] + H+ [cytosol] + Pi [cytosol]
   Genes: IDH3G or PDZD4 or ABCD1 or SLC6A8 or PNCK or DUSP9 or SSR4 or SRPK3 or BCAP31 or PLXNB3 or L1CAM
   Evidence: PMID 18619829

2063. MAR03018
   tricosanoyl-CoA [cytosol] -> tricosanoyl-CoA [peroxisome]
   Genes: ABCD1 Closed in the default model.

2064. MAR03020
   (15Z)-tetracosenoyl-CoA [cytosol] -> (15Z)-tetracosenoyl-CoA [peroxisome]
   Genes: ABCD1

2065. MAR03021
   12,15,18,21-tetracosatetraenoyl-CoA [cytosol] -> 12,15,18,21-tetracosatetraenoyl-CoA [peroxisome]
   Genes: ABCD1 Closed in the default model.

2066. MAR03022
   hexacosanoyl-CoA [cytosol] <-> hexacosanoyl-CoA [peroxisome]
   Genes: ABCD1
   Evidence: PMID 18757502

2067. MAR03023
   hexacosenoyl-CoA [cytosol] -> hexacosenoyl-CoA [peroxisome]
   Genes: ABCD1

2068. MAR03024
   (9Z,12Z,15Z,18Z,21Z)-tetracosapentaenoyl-CoA [cytosol] <-> (9Z,12Z,15Z,18Z,21Z)-tetracosapentaenoyl-CoA [peroxisome]
   Genes: ABCD1

2069. MAR03025
   (9Z,12Z,15Z,18Z)-tetracosatetraenoyl-CoA [cytosol] <-> (9Z,12Z,15Z,18Z)-tetracosatetraenoyl-CoA [peroxisome]
   Genes: ABCD1

2070. MAR03473
   AMP [peroxisome] + ATP [cytosol] -> AMP [cytosol] + ATP [peroxisome]
   Genes: SLC25A17
   Evidence: PMID 16756494, 9874197, 12445829, 14598172, 18406340, 9759482

2071. MAR03947
   H2O2 [cytosol] -> H2O2 [peroxisome] Closed in the default model.

Subsystem: Transport reactions